Transport reactions in Homo sapiens (part 18 of 21)
Subsystem of blankName (saracardoso/Metabolic_Models), a genome-scale metabolic model of Homo sapiens. It holds 4034 reactions and 586 genes.

3366. Transport of 16Alpha-Hydroxydehydroepiandrosterone, Extracellular
   ATP [cytosol] + H2O [cytosol] + 16alpha-hydroxydehydroepiandrosterone [cytosol] → ADP [cytosol] + H+ [cytosol] + Pi [cytosol] + 16alpha-hydroxydehydroepiandrosterone [extracellular]
   Genes: ABCB1
   Evidence: PMID 15290871 Closed in the default model.

3367. Transport of 5Alpha-Androstane-3, 17-Dione, Endoplasmatic Reticulum
   5alpha-androstane-3,17-dione [endoplasmic reticulum] + ATP [cytosol] + H2O [cytosol] → 5alpha-androstane-3,17-dione [cytosol] + ADP [cytosol] + H+ [cytosol] + Pi [cytosol]
   Evidence: PMID 15290871

3368. Transport of 5Alpha-Androstane-3, 17-Dione, Extracellular
   5alpha-androstane-3,17-dione [cytosol] + ATP [cytosol] + H2O [cytosol] → ADP [cytosol] + H+ [cytosol] + Pi [cytosol] + 5alpha-androstane-3,17-dione [extracellular]
   Genes: ABCB1
   Evidence: PMID 15290871

3369. Transport of Estrone, Extracellular
   ATP [cytosol] + estrone [cytosol] + H2O [cytosol] → ADP [cytosol] + H+ [cytosol] + Pi [cytosol] + estrone [extracellular]
   Evidence: PMID 15290871, 11105986

3370. Transport of 2-Hydroxyestrone, Extracellular
   2-hydroxyestrone [cytosol] + ATP [cytosol] + H2O [cytosol] → ADP [cytosol] + H+ [cytosol] + Pi [cytosol] + 2-hydroxyestrone [extracellular]
   Evidence: PMID 15290871, 11105986

3371. Transport of Cholesterol-Ester-Palm, Endoplasmatic Reticulum, within Lipoproteins
   cholesterol-ester-palm [endoplasmic reticulum] → cholesterol-ester-palm [cytosol]
   Evidence: PMID 10998465 Closed in the default model.

3372. Transport of Cholesterol-Ester-Palm, Extracellular Space, within Lipoproteins
   cholesterol-ester-palm [cytosol] → cholesterol-ester-palm [extracellular]
   Evidence: PMID 10998465 Closed in the default model.

3373. Transport of (24S)-24-Hydroxycholesterol, Endoplasmatic Reticulum, within Lipoproteins
   24-hydroxycholesterol [endoplasmic reticulum] → 24-hydroxycholesterol [cytosol]
   Evidence: PMID 10998465 Closed in the default model.

3374. Transport of (24S)-24-Hydroxycholesterol, Extracellular Space, within Lipoproteins
   24-hydroxycholesterol [cytosol] → 24-hydroxycholesterol [extracellular]
   Evidence: PMID 10998465

3375. Transport of 25-Hydroxycholesterol, Endoplasmatic Reticulum, within Lipoproteins
   25-hydroxycholesterol [endoplasmic reticulum] → 25-hydroxycholesterol [cytosol]
   Evidence: PMID 10998465

3376. Transport of 25-Hydroxycholesterol, Extracellular Space, within Lipoproteins
   25-hydroxycholesterol [cytosol] → 25-hydroxycholesterol [extracellular]
   Evidence: PMID 10998465

3377. Transport of Desmosterol, Endoplasmatic Reticulum, within Lipoproteins
   desmosterol [endoplasmic reticulum] → desmosterol [cytosol]
   Evidence: PMID 10998465 Closed in the default model.

3378. Transport of Desmosterol, Extracellular Space, within Lipoproteins
   desmosterol [cytosol] → desmosterol [extracellular]
   Evidence: PMID 10998465

3379. Transport of 3-Iodo-L-Tyrosine
   3-iodo-L-tyrosine [cytosol] + Na+ [extracellular] ⇌ Na+ [cytosol] + 3-iodo-L-tyrosine [extracellular]

3380. Transport of 3, 5-Diiodo-L-Tyrosine
   3,5-diiodo-L-tyrosine [cytosol] + Na+ [extracellular] ⇌ Na+ [cytosol] + 3,5-diiodo-L-tyrosine [extracellular]

3381. Transport of 13-Cis-Retinoate
   13-cis-retinoate [cytosol] ⇌ 13-cis-retinoate [extracellular]

3382. Transport of 9-Cis-Retinoate
   9-cis-retinoate [cytosol] ⇌ 9-cis-retinoate [extracellular]

3383. 2, 5-Dihydroxybenzoate Diffusion, Cytosol
   2,5-dihydroxybenzoate [cytosol] ⇌ 2,5-dihydroxybenzoate [extracellular]

3384. Formyl-N-Acetyl-5-Methoxykynurenamine Diffusion, Cytosol
   formyl-N-acetyl-5-methoxykynurenamine [cytosol] ⇌ formyl-N-acetyl-5-methoxykynurenamine [extracellular]

3385. Peroxynitrite Diffusion, Cytosol
   peroxynitrite [cytosol] ⇌ peroxynitrite [extracellular]
   Evidence: PMID 19267456

3386. Transport of HomocysteineThiolactone
   homocysteine-thiolactone [cytosol] ⇌ homocysteine-thiolactone [extracellular]
   Evidence: PMID 22406444

3387. Transport (ATP-Dependent) into Extracellular Space
   ATP [cytosol] + gamma-glutamyl-cysteine [cytosol] + H2O [cytosol] → ADP [cytosol] + H+ [cytosol] + Pi [cytosol] + gamma-glutamyl-cysteine [extracellular]
   Evidence: PMID 12897433

3388. Melatonin Diffusion, Cytosol
   melatonin [cytosol] → melatonin [extracellular]
   Evidence: PMID 15649735

3389. 6-Hydroxymelatonin Diffusion, Cytosol
   6-hydroxymelatonin [cytosol] → 6-hydroxymelatonin [extracellular]

3390. Assumed Passive Diffusion into Extracellular Space
   picolinic acid [cytosol] ⇌ picolinic acid [extracellular]

3391. Assumed Passive Diffusion into Extracellular Space
   uroporphyrin I [cytosol] ⇌ uroporphyrin I [extracellular]

3392. Assumed Passive Diffusion into Extracellular Space
   porphobilinogen [cytosol] ⇌ porphobilinogen [extracellular]

3393. Assumed Passive Diffusion into Extracellular Space
   propane-1,2-diol [cytosol] ⇌ propane-1,2-diol [extracellular]

3394. Assumed Passive Diffusion into Extracellular Space
   S-adenosylmethioninamine [cytosol] → S-adenosylmethioninamine [extracellular]
   Evidence: PMID 12031851 Closed in the default model.

3395. Assumed Passive Diffusion into Extracellular Space
   L-xylulose [cytosol] ⇌ L-xylulose [extracellular]

3396. Assumed Passive Diffusion into Extracellular Space
   D-xylulose [cytosol] ⇌ D-xylulose [extracellular]

3397. Assumed Passive Diffusion into Extracellular Space
   D-gluconic acid [cytosol] ⇌ D-gluconic acid [extracellular]

3398. Assumed Passive Diffusion into Extracellular Space
   malonic-dialdehyde [cytosol] ⇌ malonic-dialdehyde [extracellular]
   Evidence: PMID 7132582

3399. Assumed Passive Diffusion into Extracellular Space
   imidazole-4-acetate [extracellular] ⇌ imidazole-4-acetate [cytosol]

3400. Passive Diffusion into Extracellular Space
   sphinganine [extracellular] ⇌ sphinganine [cytosol]
   Evidence: PMID 16009329, 25133174

3401. MAR08737
   sphinganine [cytosol] ⇌ sphinganine [endoplasmic reticulum]

3402. Assumed Passive Diffusion into Extracellular Space
   2-arachidonoylglycerol [cytosol] ⇌ 2-arachidonoylglycerol [extracellular]
   Evidence: PMID 16808043, 25817877

3403. Transport (ATP-Dependent) into Extracellular Space
   12,13-hydroxyoctadec-9(z)-enoate [cytosol] + ATP [cytosol] + H2O [cytosol] → ADP [cytosol] + H+ [cytosol] + Pi [cytosol] + 12,13-hydroxyoctadec-9(z)-enoate [extracellular]
   Evidence: PMID 9831619, 5555776, 23104810

3404. Transport (ATP-Dependent) into Extracellular Space
   9,10-hydroxyoctadec-12(Z)-enoate [cytosol] + ATP [cytosol] + H2O [cytosol] → ADP [cytosol] + H+ [cytosol] + Pi [cytosol] + 9,10-hydroxyoctadec-12(Z)-enoate [extracellular]
   Evidence: PMID 9831619, 5555776, 23104810

3405. Transport to Extracellular Space
   fructose-1,6-bisphosphate [cytosol] ⇌ fructose-1,6-bisphosphate [extracellular]

3406. Transport of Cocaine
   cocaine [extracellular] ⇌ cocaine [cytosol]

3407. Transport of Cocaine, Endoplasmic Reticulum
   cocaine [cytosol] ⇌ cocaine [endoplasmic reticulum]

3408. Transport of 5-Amino-2-Oxopentanoic Acid, Peroxisome
   5-amino-2-oxopentanoic acid [peroxisome] ⇌ 5-amino-2-oxopentanoic acid [cytosol]

3409. Transport of 5-Amino-2-Oxopentanoic Acid, Extracellular
   5-amino-2-oxopentanoic acid [cytosol] ⇌ 5-amino-2-oxopentanoic acid [extracellular]

3410. Transport of Lanosterol, Endoplasmic Reticulum
   lanosterol [endoplasmic reticulum] → lanosterol [cytosol] Closed in the default model.

3411. Transport of Lanosterol
   lanosterol [cytosol] → lanosterol [extracellular]
   Evidence: PMID 10998465

3412. Dopamine 4-0-Sulfate Transport (Diffusion)
   Dopamine 4-O-Sulphate [cytosol] → Dopamine 4-O-Sulphate [extracellular]
   Evidence: PMID 23826355

3413. Dopamine 4-O-Glucuronide Transport, EC 3.6.3.44
   ATP [cytosol] + H2O [cytosol] + Dopamine-4-O-Glucuronide [cytosol] → ADP [cytosol] + H+ [cytosol] + Pi [cytosol] + Dopamine-4-O-Glucuronide [extracellular]
   Genes: ABCC1

3414. Dopamine 3-O-Glucuronide Transport, EC 3.6.3.44
   ATP [cytosol] + H2O [cytosol] + Dopamine-3-O-Glucuronide [cytosol] → ADP [cytosol] + H+ [cytosol] + Pi [cytosol] + Dopamine-3-O-Glucuronide [extracellular]
   Genes: ABCC1
   Evidence: PMID 8640791

3415. Transport of 5-S-Glutathionyl-L-Dopa, EC 3.6.3.44
   5-S-glutathionyl-L-dopa [cytosol] + ATP [cytosol] + H2O [cytosol] → ADP [cytosol] + H+ [cytosol] + Pi [cytosol] + 5-S-glutathionyl-L-dopa [extracellular]
   Genes: RALBP1 or ABCC1
   Evidence: PMID 9164836

3416. Transport of 5-S-Cysteinyldopa
   5-S-cysteinyldopa [cytosol] → 5-S-cysteinyldopa [extracellular] Closed in the default model.

3417. Transport of 4-S-Glutathionyl-5, 6-Dihydroxyindoline
   ATP [cytosol] + H2O [cytosol] + 4-S-Glutathionyl-5,6-Dihydroxyindoline [cytosol] → ADP [cytosol] + H+ [cytosol] + Pi [cytosol] + 4-S-Glutathionyl-5,6-Dihydroxyindoline [extracellular] Closed in the default model.

3418. Transport of 5-S-Cysteinyldopamine
   5-S-Cysteinyldopamine [cytosol] → 5-S-Cysteinyldopamine [extracellular] Closed in the default model.

3419. Transport of 5-S-Glutathionyl-Dopamine, EC 3.6.3.44
   5-S-glutathionyl-dopamine [cytosol] + ATP [cytosol] + H2O [cytosol] → ADP [cytosol] + H+ [cytosol] + Pi [cytosol] + 5-S-glutathionyl-dopamine [extracellular]
   Genes: RALBP1 or ABCC1

3420. Transport of 6, 7-Dihydroxy-1, 2, 3, 4-Tetrahydroisoquinoline
   6,7-dihydroxy-1,2,3,4-tetrahydroisoquinoline [cytosol] → 6,7-dihydroxy-1,2,3,4-tetrahydroisoquinoline [extracellular]
   Evidence: PMID 8420138 Closed in the default model.

3421. Transport of 6, 7-Dihydroxy-1, 2, 3, 4-Tetrahydroisoquinoline
   1,2-dehydrosalsolinol [cytosol] → 1,2-dehydrosalsolinol [extracellular]
   Evidence: PMID 8420138 Closed in the default model.

3422. Ganglioside Ga1 (Asialo Gm1) Endocytosis
   GA1 [extracellular] → GA1 [lysosome]

3423. Lactosylceramide Endocytosis
   Galactosyl Glucosyl Ceramide [extracellular] → Galactosyl Glucosyl Ceramide [Golgi apparatus] Closed in the default model.

3424. Lactosylceramide Endocytosis
   Galactosyl Glucosyl Ceramide [extracellular] → Galactosyl Glucosyl Ceramide [lysosome] Closed in the default model.

3425. Ganglioside Gd3 Endocytosis
   GD3 [extracellular] → GD3 [Golgi apparatus]

3426. Ganglioside Gd3 Endocytosis
   GD3 [extracellular] → GD3 [lysosome] Closed in the default model.

3427. Transport of Gd3, Lysosomal
   GD3 [lysosome] → GD3 [cytosol]

3428. Ganglioside Gm1 Endocytosis
   Ganglioside Gm1 [extracellular] → Ganglioside Gm1 [lysosome] Closed in the default model.

3429. Ganglioside Gm2 Endocytosis
   GM2 [extracellular] → GM2 [Golgi apparatus]

3430. Ganglioside Gm2 Endocytosis
   GM2 [extracellular] → GM2 [lysosome]

3431. Omega Hydroxy Testosterone Transport
   19-hydroxytestosterone [cytosol] → 19-hydroxytestosterone [endoplasmic reticulum] Closed in the default model.

3432. UDPgalactose Transport (Nuclear)
   UDP-galactose [cytosol] → UDP-galactose [nucleus] Closed in the default model.

3433. UDPgalactose Transport, Endoplasmatic Reticulum
   UDP-galactose [cytosol] → UDP-galactose [endoplasmic reticulum] Closed in the default model.

3434. Fatty Acid Intracellular Transport, Mitochondrial
   (9Z,12Z,15Z,18Z)-tetracosatetraenoyl-CoA [cytosol] ⇌ (9Z,12Z,15Z,18Z)-tetracosatetraenoyl-CoA [mitochondria]

3435. Fatty Acid Intracellular Transport, Mitochondrial
   (6Z,9Z,12Z,15Z,18Z)-tetracosapentaenoyl-CoA [cytosol] ⇌ (6Z,9Z,12Z,15Z,18Z)-tetracosapentaenoyl-CoA [mitochondria]

3436. Fatty Acid Intracellular Transport, Mitochondrial
   (9Z,12Z,15Z,18Z,21Z)-tetracosapentaenoyl-CoA [cytosol] ⇌ (9Z,12Z,15Z,18Z,21Z)-tetracosapentaenoyl-CoA [mitochondria]

3437. Transport of 3, 4-Dihydroxyphenylethanol via Passive Diffusion
   3,4-Dihydroxyphenylethanol [extracellular] ⇌ 3,4-Dihydroxyphenylethanol [cytosol]

3438. Galactocerebroside Intracellular Transport
   D-galactosyl-N-acylsphingosine [cytosol] → D-galactosyl-N-acylsphingosine [endoplasmic reticulum] Closed in the default model.

3439. Galactocerebroside Intracellular Transport
   D-galactosyl-N-acylsphingosine [cytosol] → D-galactosyl-N-acylsphingosine [nucleus] Closed in the default model.

3440. Ceramide Transport Protei
   ceramide pool [cytosol] → ceramide pool [nucleus] Closed in the default model.

3441. Transport of Gd1A
   GD1a [Golgi apparatus] → GD1a [cytosol] Closed in the default model.

3442. ADP/ATP Transporter, Golgi
   ADP [Golgi apparatus] + ATP [cytosol] → ADP [cytosol] + ATP [Golgi apparatus]

3443. Transport of Gd1B
   GD1b [cytosol] ⇌ GD1b [lysosome]

3444. Adenosine 3', 5'-Bisphosphate Lysosome Transport
   PAP [lysosome] → PAP [cytosol] Closed in the default model.

3445. Glucuronidated bile acid excretion (CA-24G)
   ATP [cytosol] + H2O [cytosol] + Cholic acid-24glucuronide, CA-24G [cytosol] → ADP [cytosol] + H+ [cytosol] + Pi [cytosol] + Cholic acid-24glucuronide, CA-24G [extracellular]
   Genes: ABCC2 or ABCC3 or ABCG2
   Evidence: PMID 10529008, 25210150 Closed in the default model.

3446. Glucuronidated Compound Transport (CA-24G)
   Cholic acid-24glucuronide, CA-24G [cytosol] → Cholic acid-24glucuronide, CA-24G [endoplasmic reticulum] Closed in the default model.

3447. Glucuronidated bile acid excretion (CDCA-24G)
   ATP [cytosol] + H2O [cytosol] + Chenodeoxycholic acid-24glucuronide, CDCA-24G [cytosol] → ADP [cytosol] + H+ [cytosol] + Pi [cytosol] + Chenodeoxycholic acid-24glucuronide, CDCA-24G [extracellular]
   Genes: ABCC2 or ABCB11 or ABCC3 or ABCG2
   Evidence: PMID 10529008, 25210150 Closed in the default model.

3448. Glucuronidated Compound Transport (CDCA-24G)
   Chenodeoxycholic acid-24glucuronide, CDCA-24G [cytosol] → Chenodeoxycholic acid-24glucuronide, CDCA-24G [endoplasmic reticulum] Closed in the default model.

3449. Glucuronidated bile acid excretion (CDCA-3G)
   ATP [cytosol] + H2O [cytosol] + Chenodeoxycholic acid-3glucuronide, CDCA-3G [cytosol] → ADP [cytosol] + H+ [cytosol] + Pi [cytosol] + Chenodeoxycholic acid-3glucuronide, CDCA-3G [extracellular]
   Genes: ABCC2 or ABCB11 or ABCC3 or ABCG2
   Evidence: PMID 10529008, 25210150 Closed in the default model.

3450. Glucuronidated Compound Transport (CDCA-3G)
   Chenodeoxycholic acid-3glucuronide, CDCA-3G [cytosol] → Chenodeoxycholic acid-3glucuronide, CDCA-3G [endoplasmic reticulum] Closed in the default model.

3451. Glucuronidated bile acid excretion (DCA-24g)
   ATP [cytosol] + H2O [cytosol] + Deoxycholic acid-24glucuronide, CDA-24G [cytosol] → ADP [cytosol] + H+ [cytosol] + Pi [cytosol] + Deoxycholic acid-24glucuronide, CDA-24G [extracellular]
   Genes: ABCC2 or ABCB11 or ABCC3 or ABCG2
   Evidence: PMID 10529008, 25210150 Closed in the default model.

3452. Glucuronidated Compound Transport (DCA-24g)
   Deoxycholic acid-24glucuronide, CDA-24G [cytosol] → Deoxycholic acid-24glucuronide, CDA-24G [endoplasmic reticulum] Closed in the default model.

3453. Glucuronidated bile acid excretion (DCA-3G)
   ATP [cytosol] + H2O [cytosol] + Deoxycholic acid-3glucuronide, CDA-3G [cytosol] → ADP [cytosol] + H+ [cytosol] + Pi [cytosol] + Deoxycholic acid-3glucuronide, CDA-3G [extracellular]
   Genes: ABCC2 or ABCB11 or ABCC3 or ABCG2
   Evidence: PMID 10529008, 25210150 Closed in the default model.

3454. Glucuronidated Compound Transport (DCA-3G)
   Deoxycholic acid-3glucuronide, CDA-3G [cytosol] → Deoxycholic acid-3glucuronide, CDA-3G [endoplasmic reticulum] Closed in the default model.

3455. Glucuronidated bile acid excretion (HCA-24G)
   ATP [cytosol] + H2O [cytosol] + Hyocholic acid-24glucuronide, HCA-24G [cytosol] → ADP [cytosol] + H+ [cytosol] + Pi [cytosol] + Hyocholic acid-24glucuronide, HCA-24G [extracellular]
   Genes: ABCC2 or ABCB11 or ABCC3 or ABCG2
   Evidence: PMID 10529008, 25210150 Closed in the default model.

3456. Glucuronidated Compound Transport (HCA-24G)
   Hyocholic acid-24glucuronide, HCA-24G [cytosol] → Hyocholic acid-24glucuronide, HCA-24G [endoplasmic reticulum] Closed in the default model.

3457. Glucuronidated bile acid excretion (HCA-6G)
   ATP [cytosol] + H2O [cytosol] + Hyocholic acid-6glucuronide, HCA-6G [cytosol] → ADP [cytosol] + H+ [cytosol] + Pi [cytosol] + Hyocholic acid-6glucuronide, HCA-6G [extracellular]
   Genes: ABCC2 or ABCB11 or ABCC3 or ABCG2
   Evidence: PMID 10529008, 25210150 Closed in the default model.

3458. Glucuronidated Compound Transport (HCA-6G)
   Hyocholic acid-6glucuronide, HCA-6G [cytosol] → Hyocholic acid-6glucuronide, HCA-6G [endoplasmic reticulum] Closed in the default model.

3459. Glucuronidated bile acid excretion (HDCA-24G)
   ATP [cytosol] + H2O [cytosol] + Hyodeoxycholic acid-24glucuronide, HDCA-24G [cytosol] → ADP [cytosol] + H+ [cytosol] + Pi [cytosol] + Hyodeoxycholic acid-24glucuronide, HDCA-24G [extracellular]
   Genes: ABCC2 or ABCB11 or ABCC3 or ABCG2
   Evidence: PMID 10529008, 25210150 Closed in the default model.

3460. Glucuronidated Compound Transport (HDCA-24G)
   Hyodeoxycholic acid-24glucuronide, HDCA-24G [cytosol] → Hyodeoxycholic acid-24glucuronide, HDCA-24G [endoplasmic reticulum] Closed in the default model.

3461. Glucuronidated bile acid excretion (HDCA-6G)
   ATP [cytosol] + H2O [cytosol] + Hyodeoxycholic acid-6glucuronide, HDCA-6G [cytosol] → ADP [cytosol] + H+ [cytosol] + Pi [cytosol] + Hyodeoxycholic acid-6glucuronide, HDCA-6G [extracellular]
   Genes: ABCC2 or ABCB11 or ABCC3 or ABCG2
   Evidence: PMID 10529008, 25210150 Closed in the default model.

3462. Glucuronidated Compound Transport (HDCA-6G)
   Hyodeoxycholic acid-6glucuronide, HDCA-6G [cytosol] → Hyodeoxycholic acid-6glucuronide, HDCA-6G [endoplasmic reticulum] Closed in the default model.

3463. Glucuronidated bile acid excretion (LCA-24G)
   ATP [cytosol] + H2O [cytosol] + Lithocholic acid-24glucuronide, CDCA-24G [cytosol] → ADP [cytosol] + H+ [cytosol] + Pi [cytosol] + Lithocholic acid-24glucuronide, CDCA-24G [extracellular]
   Genes: ABCC2 or ABCB11 or ABCC3 or ABCG2
   Evidence: PMID 10529008, 25210150 Closed in the default model.

3464. Glucuronidated Compound Transport (LCA-24G)
   Lithocholic acid-24glucuronide, CDCA-24G [cytosol] → Lithocholic acid-24glucuronide, CDCA-24G [endoplasmic reticulum] Closed in the default model.

3465. Glucuronidated bile acid excretion (LCA-3G)
   ATP [cytosol] + H2O [cytosol] + Lithocholic acid-3glucuronide, CDCA-3G [cytosol] → ADP [cytosol] + H+ [cytosol] + Pi [cytosol] + Lithocholic acid-3glucuronide, CDCA-3G [extracellular]
   Genes: ABCC2 or ABCB11 or ABCC3 or ABCG2
   Evidence: PMID 10529008, 25210150 Closed in the default model.

3466. Glucuronidated Compound Transport (LCA-3G)
   Lithocholic acid-3glucuronide, CDCA-3G [cytosol] → Lithocholic acid-3glucuronide, CDCA-3G [endoplasmic reticulum] Closed in the default model.

3467. Bile salt transport (hyodeoxycholic acid)
   hyodeoxycholate [cytosol] → hyodeoxycholate [endoplasmic reticulum]
   Evidence: PMID 15975683 Closed in the default model.

3468. 1A25HVITD2tm
   1-alpha,25-dihydroxyvitamin D2 [mitochondria] → 1-alpha,25-dihydroxyvitamin D2 [cytosol] Closed in the default model.

3469. 1A25HVITD2t
   1-alpha,25-dihydroxyvitamin D2 [cytosol] → 1-alpha,25-dihydroxyvitamin D2 [extracellular] Closed in the default model.

3470. DCMPtm
   dCMP [mitochondria] → dCMP [cytosol] Closed in the default model.

3471. Htmi
   H+ [inner mitochondria] → H+ [mitochondria]
   Genes: SLC25A14 or UCP1 or SLC25A27 or UCP3 or UCP2 Closed in the default model.

3472. MAR10023
   biomass [cytosol] → biomass [extracellular]

3473. acyl-CoA pool transport (Cytosol to Peroxisome)
   acyl-CoA pool [cytosol] ⇌ acyl-CoA pool [peroxisome]

3474. TAG-chylomicron pool transport (Cytosol to Extracellular)
   TAG-chylomicron pool [cytosol] → TAG-chylomicron pool [extracellular] Closed in the default model.

3475. TAG-chylomicron pool transport (Cytosol to Lysosome)
   TAG-chylomicron pool [cytosol] → TAG-chylomicron pool [lysosome] Closed in the default model.

3476. 1,2-diacylglycerol-LD-PC pool transport(Cytosol to Golgi apparatus)
   1,2-diacylglycerol-LD-PC pool [cytosol] ⇌ 1,2-diacylglycerol-LD-PC pool [Golgi apparatus]

3477. 1,2-diacylglycerol-LD-PC pool transport(Cytosol to Nucleus)
   1,2-diacylglycerol-LD-PC pool [cytosol] ⇌ 1,2-diacylglycerol-LD-PC pool [nucleus]

3478. 1,2-diacylglycerol-LD-PC pool transport(Cytosol to Extracellular)
   1,2-diacylglycerol-LD-PC pool [cytosol] → 1,2-diacylglycerol-LD-PC pool [extracellular] Closed in the default model.

3479. 1,2-diacylglycerol-LD-PI pool transport(Cytosol to Extracellular)
   1,2-diacylglycerol-LD-PI pool [cytosol] ⇌ 1,2-diacylglycerol-LD-PI pool [nucleus]

3480. CDP-diacylglycerol-CL pool transport(Cytosol to Mitochondria)
   CDP-diacylglycerol-CL pool [cytosol] ⇌ CDP-diacylglycerol-CL pool [mitochondria]

3481. fatty acid-chylomicron pool transport(Cytosol to Extracellular)
   fatty acid-chylomicron pool [cytosol] → fatty acid-chylomicron pool [extracellular] Closed in the default model.

3482. fatty acid-VLDL pool transport(Cytosol to Extracellular)
   fatty acid-VLDL pool [cytosol] → fatty acid-VLDL pool [extracellular] Closed in the default model.

3483. phosphatidate-LD-PI pool transport(Cytosol to Mitochondria)
   phosphatidate-LD-PI pool [cytosol] → phosphatidate-LD-PI pool [mitochondria] Closed in the default model.

3484. phosphatidate-LD-PI pool transport(Cytosol to Endoplasmic reticulum)
   phosphatidate-LD-PI pool [cytosol] → phosphatidate-LD-PI pool [endoplasmic reticulum] Closed in the default model.

3485. protein transport (Cytosol to Endoplasmic reticulum)
   [protein] [cytosol] ⇌ [protein] [endoplasmic reticulum]

3486. N-formyl-L-glutamate transport (Cytosol to Extracellular)
   N-formyl-L-glutamate [cytosol] → N-formyl-L-glutamate [extracellular] Closed in the default model.

3487. MAR10100
   ATP [cytosol] + H2O [cytosol] + taurodehydrocholic acid [cytosol] → ADP [cytosol] + H+ [cytosol] + Pi [cytosol] + taurodehydrocholic acid [extracellular]
   Genes: ABCB11 or ABCC3
   Evidence: PMID 17404808, 19498215 Closed in the default model.

3488. MAR10101
   ATP [cytosol] + H2O [cytosol] + taurohyocholic acid [cytosol] → ADP [cytosol] + H+ [cytosol] + Pi [cytosol] + taurohyocholic acid [extracellular]
   Genes: ABCB11 or ABCC3
   Evidence: PMID 17404808, 19498215 Closed in the default model.

3489. MAR10102
   ATP [cytosol] + H2O [cytosol] + glycohyocholic acid [cytosol] → ADP [cytosol] + H+ [cytosol] + Pi [cytosol] + glycohyocholic acid [extracellular]
   Genes: ABCB11 or ABCC3
   Evidence: PMID 17404808, 19498215 Closed in the default model.

3490. MAR10109
   ATP [cytosol] + H2O [cytosol] + glycodehydrocholic acid [cytosol] → ADP [cytosol] + H+ [cytosol] + Pi [cytosol] + glycodehydrocholic acid [extracellular]
   Genes: ABCB11 or ABCC3
   Evidence: PMID 17404808, 19498215 Closed in the default model.

3491. MAR10117
   ATP [cytosol] + H2O [cytosol] + tauro-omega-muricholic acid [cytosol] → ADP [cytosol] + H+ [cytosol] + Pi [cytosol] + tauro-omega-muricholic acid [extracellular]
   Genes: ABCB11 or ABCC3
   Evidence: PMID 17404808, 19498215 Closed in the default model.

3492. MAR10126
   ATP [cytosol] + H2O [cytosol] + glycohyodeoxycholic acid [cytosol] → ADP [cytosol] + H+ [cytosol] + Pi [cytosol] + glycohyodeoxycholic acid [extracellular]
   Genes: ABCB11 or ABCC3
   Evidence: PMID 17404808, 19498215 Closed in the default model.

3493. MAR00025
   activation-ppara [nucleus] → activation-ppara [cytosol]
   Genes: ME1 or TRIB3 or SULT2A1 or HMGCS1 or G0S2 or SLC27A1 or GLIPR1 or RGL1 or TNFRSF21 or TIAM2 or PLIN2 or NPAS2 or TXNRD1
   Evidence: PMID 12505311, 14999402, 19710929, 17604218, 16476485, 18288277, 16503871, 10529898, 11330046 Closed in the default model.

3494. MAR00030
   activation-ppara [cytosol] → activation-ppara [nucleus]
   Genes: PDK4 or ABCB4 or FAS or SREBF1 or SCD or PLTP or SULT2A1 or CBX1 or CPT1A or APOA5 or EHHADH or ACADM or APOA1 or SLC27A1 or HMGCS2 or FADS2 or CD36 or MTTP or PLIN2 or FADS1 or ACSL1 or UGT2B4 or CPT2 or APOA2 or ACOX1 or FABP1 or ABCA1 or PLIN1 or PEX11A or SLC27A4 or GPD1 or ANGPTL4 or FASN or LPL or CIDEA or PNPLA2 or DGAT1 or PDIA2 or CYP4A11 or ACACA
   Evidence: PMID 12505311, 14999402, 19710929, 17604218, 16476485, 18288277, 16503871, 10529898, 11330046 Closed in the default model.

3495. MAR01592
   7alpha,12alpha-dihydroxycholest-4-en-3-one [endoplasmic reticulum] + ATP [endoplasmic reticulum] + H2O [endoplasmic reticulum] → 7alpha,12alpha-dihydroxycholest-4-en-3-one [cytosol] + ADP [endoplasmic reticulum] + H+ [endoplasmic reticulum] + Pi [endoplasmic reticulum]
   Evidence: PMID 12543708 Closed in the default model.

3496. MAR01593
   7alpha,12alpha-dihydroxycholest-4-en-3-one [cytosol] → 7alpha,12alpha-dihydroxycholest-4-en-3-one [endoplasmic reticulum]
   Evidence: PMID 12543708 Closed in the default model.

3497. Transport of 7Alpha, 12Alpha-Dihydroxycholest-4-En-3-One, Active Transport
   7alpha,12alpha-dihydroxycholest-4-en-3-one [cytosol] + ATP [cytosol] + H2O [cytosol] → ADP [cytosol] + H+ [cytosol] + Pi [cytosol] + 7alpha,12alpha-dihydroxycholest-4-en-3-one [extracellular]
   Genes: ABCB11 or ABCC3 or ABCC11
   Evidence: PMID 19498215 Closed in the default model.

3498. MAR09581
   guanidine [cytosol] → guanidine [extracellular]
   Genes: SLC22A3 or SLC22A1 Closed in the default model.

3499. MAR09582
   guanidine [extracellular] + H+ [extracellular] → guanidine [cytosol] + H+ [cytosol]
   Genes: SLC47A1 or SLC47A2 Closed in the default model.

3500. MAR09583
   metformin [cytosol] → metformin [extracellular]
   Genes: SLC22A2 or SLC22A1 Closed in the default model.

3501. MAR09584
   H+ [extracellular] + metformin [extracellular] → H+ [cytosol] + metformin [cytosol]
   Genes: SLC47A1 or SLC47A2 Closed in the default model.

3502. MAR00018
   cholesterol [cytosol] → cholesterol [extracellular]
   Genes: NPC1L1 Closed in the default model.

3503. MAR00019
   cholesterol-ester pool [extracellular] → cholesterol-ester pool [lysosome]
   Genes: SCARB1 Closed in the default model.

3504. MAR03597
   cholesterol-ester pool [lysosome] → cholesterol-ester pool [endoplasmic reticulum] Closed in the default model.

3505. MAR00020
   cholesterol-ester pool [cytosol] ⇌ cholesterol-ester pool [endoplasmic reticulum]

3506. MAR00444
   glycerol [cytosol] → glycerol [extracellular]
   Genes: AQP7 or AQP3 or AQP7B
   Evidence: PMID 9124577 Closed in the default model.

3507. Water And Glycerol Transport by Aqp
   glycerol [extracellular] + H2O [extracellular] ⇌ glycerol [cytosol] + H2O [cytosol]
   Genes: AQP9 or AQP10 or AQP7 or AQP3

3508. MAR00446
   glycerol [cytosol] ⇌ glycerol [mitochondria]
   Evidence: PMID 9124577

3509. MAR00469
   ATP [cytosol] + H2O [cytosol] + PE-LD pool [cytosol] → ADP [cytosol] + H+ [cytosol] + PE-LD pool [extracellular] + Pi [cytosol]
   Evidence: PMID 12663868, 16622704, 17404808 Closed in the default model.

3510. Phosphatidylethanolamine Flippase, EC 3.6.3.1
   ATP [cytosol] + H2O [cytosol] + PE-LD pool [extracellular] → ADP [cytosol] + H+ [cytosol] + PE-LD pool [cytosol] + Pi [cytosol]
   Genes: ABCB4 or ATP8A1 or ATP10A
   Evidence: PMID 10198212, 10856717, 11353404 Closed in the default model.

3511. MAR08528
   PE-LD pool [cytosol] ⇌ PE-LD pool [mitochondria]

3512. MAR00464
   PE-LD pool [cytosol] → PE-LD pool [endoplasmic reticulum] Closed in the default model.

3513. Phosphatidylethanolamine Flippase, EC 3.6.3.1
   ATP [cytosol] + H2O [cytosol] + PE-LD pool [cytosol] → ADP [cytosol] + H+ [cytosol] + PE-LD pool [mitochondria] + Pi [cytosol]
   Genes: ATP8A1 or ATP10A
   Evidence: PMID 10198212, 10856717, 11353404 Closed in the default model.

3514. Phosphatidylethanolamine Transport, EC 2.3.1.12
   PE-LD pool [extracellular] ⇌ PE-LD pool [cytosol]
   Evidence: PMID 11591435, 12814641, 15599942, 1679347, 7487879, 8188243

3515. MAR01910
   ATP [endoplasmic reticulum] + cholesterol [endoplasmic reticulum] + H2O [endoplasmic reticulum] → ADP [endoplasmic reticulum] + cholesterol [cytosol] + H+ [endoplasmic reticulum] + Pi [endoplasmic reticulum]
   Evidence: PMID 15209530 Closed in the default model.

3516. MAR01911
   ATP [cytosol] + cholesterol [cytosol] + H2O [cytosol] → ADP [cytosol] + cholesterol [extracellular] + H+ [cytosol] + Pi [cytosol]
   Genes: (ABCG5 and ABCG8) or ABCA1 or ABCG1
   Evidence: PMID 12663868, 16622704, 17404808 Closed in the default model.

3517. MAR01919, EC 2.8.2.2
   cholesterol + PAPS → cholesterol-sulfate + H+ + PAP  (cytosol)
   Genes: SULT2B1 or SULT1A3

3518. MAR07949
   cholesterol-sulfate [cytosol] → cholesterol-sulfate [endoplasmic reticulum] Closed in the default model.

3519. Transport of Cholesterol Sulfate, Extracellular Space, within Lipoproteins
   cholesterol-sulfate [cytosol] → cholesterol-sulfate [extracellular]
   Evidence: PMID 10998465

3520. MAR01915
   cholesterol [cytosol] → cholesterol [mitochondria] Closed in the default model.

3521. MAR05046
   cholesterol [lysosome] ⇌ cholesterol [mitochondria]
   Genes: STARD3

3522. MAR01917
   cholesterol [cytosol] ⇌ cholesterol [lysosome]
   Genes: HDLBP or NPC1

3523. MAR05045
   cholesterol [lysosome] ⇌ cholesterol [endoplasmic reticulum]

3524. Cholesterol Intracellular Transport
   cholesterol [endoplasmic reticulum] → cholesterol [mitochondria]
   Evidence: PMID 12370263, 12770731 Closed in the default model.

3525. ATP-Binding Cassette (ABC) Tcdb:3.A.1.204.5
   ATP [endoplasmic reticulum] + cholesterol [endoplasmic reticulum] + H2O [endoplasmic reticulum] → ADP [endoplasmic reticulum] + cholesterol [extracellular] + H+ [endoplasmic reticulum] + Pi [endoplasmic reticulum]
   Genes: ABCG5 and ABCG8
   Evidence: PMID 15209530 Closed in the default model.

3526. MAR01916
   cholesterol [cytosol] ⇌ cholesterol [Golgi apparatus]
   Genes: HDLBP or NPC1

3527. MAR08661
   ATP [cytosol] + cholesterol [Golgi apparatus] + H2O [cytosol] → ADP [cytosol] + cholesterol [cytosol] + H+ [cytosol] + Pi [cytosol]
   Genes: ABCA1

3528. MAR01530
   cholesterol [cytosol] → cholesterol [endoplasmic reticulum] Closed in the default model.

3529. MAR04321
   fructose [cytosol] ⇌ fructose [extracellular]
   Genes: SLC2A9 or SLC2A11 or SLC2A8 or SLC2A5 or SLC2A2 or SLC2A7
   Evidence: PMID 12750891

3530. MAR08872
   fructose [extracellular] + Na+ [extracellular] → fructose [cytosol] + Na+ [cytosol]
   Genes: SLC5A9 Closed in the default model.

3531. MAR04844, EC 2.3.1.85
   adenosine [cytosol] + inosine [extracellular] → adenosine [extracellular] + inosine [cytosol]
   Genes: FASN
   Evidence: PMID 1550832, 8438778 Closed in the default model.

3532. MAR04845
   adenosine [extracellular] + Na+ [extracellular] → adenosine [cytosol] + Na+ [cytosol]
   Genes: SLC28A2 or SLC28A1 or SLC28A3
   Evidence: PMID 12856181, 10772724 Closed in the default model.

3533. MAR05032
   adenosine [cytosol] → adenosine [extracellular]
   Genes: SLC29A1 or SLC29A4 or SLC29A2
   Evidence: PMID 12838422, 12006583, 14747464, 16595656, 17187757, 17279066, 7479738 Closed in the default model.

3534. MAR06355
   adenosine [extracellular] + 2 Na+ [extracellular] → adenosine [cytosol] + 2 Na+ [cytosol]
   Genes: SLC28A3
   Evidence: PMID 12856181 Closed in the default model.

3535. MAR05031
   adenosine [cytosol] → adenosine [mitochondria]
   Genes: SLC29A1
   Evidence: PMID 12838422, 12006583, 14747464, 16595656, 17187757, 17279066, 7479738 Closed in the default model.

3536. MAR07714
   adenosine [cytosol] → adenosine [lysosome]
   Genes: SLC29A3 Closed in the default model.

3537. Adenosine Transport Cnt3
   adenosine [extracellular] + H+ [extracellular] ⇌ adenosine [cytosol] + H+ [cytosol]
   Genes: SLC29A4 or SLC28A3

3538. MAR05042
   inosine [cytosol] → inosine [extracellular]
   Genes: SLC29A1 or SLC29A2
   Evidence: PMID 12838422, 12006583, 14747464, 16595656, 17187757, 17279066, 7479738 Closed in the default model.

3539. MAR06353
   inosine [extracellular] + Na+ [extracellular] → inosine [cytosol] + Na+ [cytosol]
   Genes: SLC28A2 or SLC28A3
   Evidence: PMID 12856181, 10772724 Closed in the default model.

3540. MAR06357
   inosine [extracellular] + 2 Na+ [extracellular] → inosine [cytosol] + 2 Na+ [cytosol]
   Genes: SLC28A3
   Evidence: PMID 12856181 Closed in the default model.

3541. Inosine Transport in via Proton Symport, Reversible
   H+ [extracellular] + inosine [extracellular] → H+ [cytosol] + inosine [cytosol]
   Genes: SLC28A3 Closed in the default model.

3542. MAR04861
   inositol [cytosol] ⇌ inositol [extracellular]
   Genes: SLC2A13
   Evidence: PMID 10785372, 1313850, 1992775, 3085711, 7822436, 8240303

3543. MAR08911
   inositol [extracellular] + Na+ [extracellular] → inositol [cytosol] + Na+ [cytosol]
   Genes: SLC5A3

3544. MAR04860
   inositol [cytosol] → inositol [endoplasmic reticulum]
   Evidence: PMID 10785372, 1313850, 1992775, 3085711, 7822436, 8240303

3545. MAR08912
   inositol [extracellular] + 2 Na+ [extracellular] → inositol [cytosol] + 2 Na+ [cytosol]
   Genes: SLC5A11 or SLC5A3 Closed in the default model.

3546. MAR09611
   H+ [extracellular] + inositol [extracellular] → H+ [cytosol] + inositol [cytosol]
   Genes: SLC2A13 Closed in the default model.

3547. MAR04958
   ribose [cytosol] ⇌ ribose [extracellular]
   Evidence: PMID 15234337

3548. Ribose Transport in via Proton Symporter
   H+ [extracellular] + ribose [extracellular] → H+ [cytosol] + ribose [cytosol]
   Evidence: PMID 15234337 Closed in the default model.

3549. MAR04983
   Na+ [extracellular] + thymidine [extracellular] → Na+ [cytosol] + thymidine [cytosol]
   Genes: SLC28A1
   Evidence: PMID 12856181, 10772724 Closed in the default model.

3550. MAR05034
   thymidine [cytosol] ⇌ thymidine [extracellular]
   Genes: SLC29A1 or SLC29A2
   Evidence: PMID 12838422, 12006583, 14747464, 16595656, 17187757, 17279066, 7479738

3551. MAR06356
   2 Na+ [extracellular] + thymidine [extracellular] → 2 Na+ [cytosol] + thymidine [cytosol]
   Genes: SLC28A3
   Evidence: PMID 12856181 Closed in the default model.

3552. MAR05033
   thymidine [cytosol] ⇌ thymidine [mitochondria]
   Genes: SLC29A1
   Evidence: PMID 12838422, 12006583, 14747464, 16595656, 17187757, 17279066, 7479738

3553. MAR07726
   thymidine [cytosol] → thymidine [lysosome]
   Genes: SLC29A3 Closed in the default model.

3554. Thymidine Transport in via Proton Symport Reversible
   H+ [extracellular] + thymidine [extracellular] → H+ [cytosol] + thymidine [cytosol]
   Genes: SLC28A3 Closed in the default model.

3555. MAR04989
   nicotinate [cytosol] ⇌ nicotinate [extracellular]
   Evidence: PMID 17928533

3556. Transport of Nicotinate
   H+ [extracellular] + nicotinate [extracellular] → H+ [cytosol] + nicotinate [cytosol]
   Genes: SLC22A13
   Evidence: PMID 18411268, 15728713 Closed in the default model.

3557. Nicotinate Transport by Smct1
   Na+ [extracellular] + nicotinate [extracellular] → Na+ [cytosol] + nicotinate [cytosol]
   Genes: SLC5A8 Closed in the default model.

3558. MAR04992
   creatine [cytosol] ⇌ creatine [extracellular]
   Genes: SLC6A8
   Evidence: PMID 11165387, 12110547, 12145274, 15918910, 3896131, 9386672

3559. MAR08429
   creatine [extracellular] + 2 Na+ [extracellular] → creatine [cytosol] + 2 Na+ [cytosol]
   Genes: SLC6A8

3560. MAR08428
   creatine [cytosol] → creatine [mitochondria] Closed in the default model.

3561. MAR05003
   cytidine [cytosol] → cytidine [extracellular]
   Genes: SLC29A1 or SLC29A2
   Evidence: PMID 12838422, 12006583, 14747464, 16595656, 17187757, 17279066, 7479738 Closed in the default model.

3562. MAR05038
   cytidine [extracellular] + Na+ [extracellular] → cytidine [cytosol] + Na+ [cytosol]
   Genes: SLC28A1
   Evidence: PMID 12856181, 10772724 Closed in the default model.

3563. MAR07723
   cytidine [cytosol] → cytidine [mitochondria]
   Genes: SLC29A1 Closed in the default model.

3564. MAR08447
   cytidine [cytosol] → cytidine [nucleus] Closed in the default model.

3565. MAR07722
   cytidine [cytosol] → cytidine [lysosome]
   Genes: SLC29A3 Closed in the default model.

3566. MAR06361
   cytidine [extracellular] + 2 Na+ [extracellular] → cytidine [cytosol] + 2 Na+ [cytosol]
   Genes: SLC28A3
   Evidence: PMID 12856181

3567. Cytidine Transport in via Proton Symport, Reversible
   cytidine [extracellular] + H+ [extracellular] → cytidine [cytosol] + H+ [cytosol]
   Genes: SLC28A3 Closed in the default model.

3568. MAR05008
   deoxyuridine [cytosol] ⇌ deoxyuridine [extracellular]
   Genes: SLC29A1 or SLC29A2
   Evidence: PMID 12838422, 12006583, 14747464, 16595656, 17187757, 17279066, 7479738

3569. MAR06352
   deoxyuridine [extracellular] + Na+ [extracellular] → deoxyuridine [cytosol] + Na+ [cytosol]
   Genes: SLC28A2 or SLC28A1 or SLC28A3
   Evidence: PMID 12856181, 10772724 Closed in the default model.

3570. MAR08868
   deoxyuridine [cytosol] → deoxyuridine [nucleus] Closed in the default model.

3571. MAR06362
   deoxyuridine [extracellular] + 2 Na+ [extracellular] → deoxyuridine [cytosol] + 2 Na+ [cytosol]
   Genes: SLC28A3
   Evidence: PMID 12856181 Closed in the default model.

3572. MAR05013
   spermine [cytosol] ⇌ spermine [extracellular]
   Genes: SLC22A1
   Evidence: PMID 1526979

3573. Spermine Transport via Proton Antiport
   H+ [cytosol] + spermine [extracellular] → H+ [extracellular] + spermine [cytosol]
   Evidence: PMID 21749716 Closed in the default model.